A KEGG organism pathway
Organism: Pyrolobus fumarii (Prokaryotes > Archaea > Thermoproteota > Pyrolobus)
The steps and any description are KEGG's general ones. This genome's genes are matched to them by orthology.

[Reaction sequence 1 (genes listed for only part of it)]
Step 1: Sulfate => Adenylyl sulfate. ATP + Sulfate <=> Diphosphate + Adenylyl sulfate (R00529, EC 2.7.7.4). Catalysed by sulfate adenylyltransferase: Pyrfu_0402.
Step 2: Adenylyl sulfate => 3'-Phosphoadenylyl sulfate. ATP + Adenylyl sulfate <=> ADP + 3'-Phosphoadenylyl sulfate (R00509, EC 2.7.1.25). Catalysed by adenylylsulfate kinase: Pyrfu_0645.
Step 3: 3'-Phosphoadenylyl sulfate => Sulfite. Thioredoxin + 3'-Phosphoadenylyl sulfate <=> Thioredoxin disulfide + Sulfite + Adenosine 3',5'-bisphosphate (R02021, EC 1.8.4.8). Catalysed by phosphoadenosine phosphosulfate reductase: Pyrfu_0005, Pyrfu_0819, Pyrfu_1269, Pyrfu_1433, Pyrfu_1638.
Step 4: Sulfite => Hydrogen sulfide. Reaction R00858 or R00859. No gene is listed for this step.

[Further reactions]
Hydrogen sulfide => L-Cysteine. O-Acetyl-L-serine + Hydrogen sulfide <=> L-Cysteine + Acetate (R00897, EC 2.5.1.47). Catalysed by cysteine synthase: Pyrfu_0811.
Links Hydrogen sulfide and Sulfur. Hydrogen sulfide + NAD+ <=> Sulfur + NADH + H+ (R10419, EC 1.8.1.18). Catalysed by CoA-dependent NAD(P)H sulfur oxidoreductase: Pyrfu_1068.
Links Hydrogen sulfide and Sulfur. Hydrogen sulfide + NADP+ <=> Sulfur + NADPH + H+ (R10438, EC 1.8.1.18). Catalysed by CoA-dependent NAD(P)H sulfur oxidoreductase: Pyrfu_1068.

The pathway described above: Sulfur cycle - Pyrolobus fumarii
KEGG pathway pfm01320
Class: Pathway map

[Modules complete in this genome]
Sulfur reduction, sulfur => sulfide (M00986)
